De Novo Triacylglycerol Biosynthesis TG(i-19:0/a-21:0/i-14:0) (SMP0039694, PW040598)

Organism: Homo sapiens
Category: Metabolite Pathway / Metabolic

Reactions and transport
1. NADH + Dihydroxyacetone phosphate + Hydrogen Ion => NAD + Glycerol 3-phosphate; enzyme: Glycerol-3-phosphate dehydrogenase [NAD(+)], cytoplasmic (GPD1)
2. Isononadecanoyl-CoA + Glycerol 3-phosphate => Coenzyme A + LPA(i-19:0/0:0); enzyme: Glycerol-3-phosphate acyltransferase 1, mitochondrial (GPAM)
3. Anteisoheneicosanoyl-CoA + LPA(i-19:0/0:0) => Coenzyme A + PA(i-19:0/a-21:0); enzyme: 1-acyl-sn-glycerol-3-phosphate acyltransferase alpha (AGPAT1)
4. Water + PA(i-19:0/a-21:0) => Phosphate + DG(i-19:0/a-21:0/0:0); enzyme: Phosphatidate phosphatase LPIN1 (LPIN1)
5. Isotetradecanoyl-CoA + DG(i-19:0/a-21:0/0:0) => Coenzyme A + TG(i-19:0/a-21:0/i-14:0); enzyme: Diacylglycerol O-acyltransferase 1 (DGAT1)

Linked pathways
Glycolysis via Dihydroxyacetone phosphate

Proteins
Glycerol-3-phosphate acyltransferase 1, mitochondrial (GPAM, Q9HCL2); Glycerol-3-phosphate dehydrogenase [NAD(+)], cytoplasmic (GPD1, P21695); 1-acyl-sn-glycerol-3-phosphate acyltransferase alpha (AGPAT1, Q99943); Diacylglycerol O-acyltransferase 1 (DGAT1, O75907); Phosphatidate phosphatase LPIN1 (LPIN1, Q14693)

Metabolites
Anteisoheneicosanoyl-CoA; Coenzyme A; DG(i-19:0/a-21:0/0:0); Dihydroxyacetone phosphate; Glycerol 3-phosphate; Hydrogen Ion; Isononadecanoyl-CoA; Isotetradecanoyl-CoA; LPA(i-19:0/0:0); NAD; NADH; PA(i-19:0/a-21:0); Phosphate; TG(i-19:0/a-21:0/i-14:0); Water

Description
A triglyceride (TG, triacylglycerol, TAG, or triacylglyceride) is an ester derived from glycerol and three fatty acids. Triglycerides are the main constituents of body fat in humans and other animals, as well as vegetable fat. They are also present in the blood to enable the bidirectional transference of adipose fat and blood glucose from the liver, and are a major component of human skin oils. (Wikipedia) De novo biosynthesis of triglycerides is also known as the phosphatidic acid pathway, and it is mainly associated with the liver and adipose tissue. All membrane-localized enzymes are coloured dark green in the image. First, dihydroxyacetone phosphate (or glycerone phosphate) from glycolysis is used by the cytosolic enzyme glycerol-3-phosphate dehydrogenase [NAD(+)] to synthesize sn-glycerol 3-phosphate. Second, the mitochondrial outer membrane enzyme glycerol-3-phosphate acyltransferase esterifies an acyl-group to the sn-1 position of sn-glycerol 3-phosphate to form 1-acyl-sn-glycerol 3-phosphate (lysophosphatidic acid or LPA). The next three steps are localized to the endoplasmic reticulum membrane. The enzyme 1-acyl-sn-glycerol-3-phosphate acyltransferase converts LPA into phosphatidic acid (1,2-diacyl-sn-glycerol 3-phosphate) by esterifying an acyl-group to the sn-2 position of the glycerol backbone. Next, magnesium-dependent phosphatidate phosphatase catalyzes the conversion of phosphatidic acid into diacylglycerol. Last, the enzyme diacylglycerol O-acyltransferase synthesizes triacylglycerol from diacylglycerol and a fatty acyl-CoA.

References
PMID 18238778, PMID 21873652, PMID 16214399, PMID 8944226, PMID 24549054, PMID 7772607, PMID 14702039, PMID 17974005